Pathway: Aminoacyl-tRNA biosynthesis - Rhizobium sp. N1341
KEGG pathway rhn00970
Organism: Rhizobium sp. N1341 (Prokaryotes > Bacteria > Alphaproteobacteria > Rhizobium)
The steps and any description are KEGG's general ones. This genome's genes are matched to them by orthology.
Class: Genetic Information Processing > Translation

Reactions:
- L-Asparaginyl-tRNA(Asn) => L-Aspartyl-tRNA(Asn). L-Asparaginyl-tRNA(Asn) + L-Glutamate + Orthophosphate + ADP <=> L-Aspartyl-tRNA(Asn) + L-Glutamine + ATP + H2O (R04212, EC 6.3.5.6). Catalysed by aspartyl-tRNA(Asn)/glutamyl-tRNA(Gln) amidotransferase subunit A: AMJ98_CH00221, AMJ98_PD00337; aspartyl-tRNA(Asn)/glutamyl-tRNA(Gln) amidotransferase subunit B: gatB (AMJ98_CH01918); aspartyl-tRNA(Asn)/glutamyl-tRNA(Gln) amidotransferase subunit C: gatC (AMJ98_CH01908).
- Glutaminyl-tRNA => L-Glutamyl-tRNA(Gln). Glutaminyl-tRNA + L-Glutamate + Orthophosphate + ADP <=> L-Glutamyl-tRNA(Gln) + L-Glutamine + ATP + H2O (R03905, EC 6.3.5.7). Catalysed by aspartyl-tRNA(Asn)/glutamyl-tRNA(Gln) amidotransferase subunit A: AMJ98_CH00221, AMJ98_PD00337; aspartyl-tRNA(Asn)/glutamyl-tRNA(Gln) amidotransferase subunit B: gatB; aspartyl-tRNA(Asn)/glutamyl-tRNA(Gln) amidotransferase subunit C: gatC.
- L-Glutamate => L-Glutamyl-tRNA(Glu). tRNA(Glu) + L-Glutamate + ATP <=> L-Glutamyl-tRNA(Glu) + Diphosphate + AMP (R05578, EC 6.1.1.17). Catalysed by glutamyl-tRNA synthetase: gltX (AMJ98_CH03888).

Other genes on the map:
- AMJ98_CH00063: tRNA-Ala [K14218]
- AMJ98_CH00101: tRNA-Ala [K14218]
- AMJ98_CH03614: tRNA-Ala [K14218]
- AMJ98_CH03968: tRNA-Ala [K14218]
- AMJ98_CH00456: tRNA-Arg [K14219]
- AMJ98_CH01947: tRNA-Arg [K14219]
- AMJ98_CH03332: tRNA-Arg [K14219]
- AMJ98_CH04058: tRNA-Arg [K14219]
- AMJ98_CH01847: tRNA-Asn [K14220]
- AMJ98_CH01629: tRNA-Asp [K14221]
- AMJ98_CH01630: tRNA-Asp [K14221]
- AMJ98_CH01852: tRNA-Cys [K14222]
- AMJ98_CH00809: tRNA-Gln [K14223]
- AMJ98_CH01031: tRNA-Gln [K14223]
- AMJ98_CH01937: tRNA-Glu [K14224]
- AMJ98_CH01938: tRNA-Glu [K14224]
- AMJ98_CH01939: tRNA-Glu [K14224]
- AMJ98_CH00535: tRNA-Gly [K14225]
- AMJ98_CH01686: tRNA-Gly [K14225]
- AMJ98_CH04207: tRNA-Gly [K14225]
- AMJ98_CH00764: tRNA-His [K14226]
- AMJ98_CH00062: tRNA-Ile [K14227]
- AMJ98_CH03615: tRNA-Ile [K14227]
- AMJ98_CH03969: tRNA-Ile [K14227]
- AMJ98_CH00249: tRNA-Leu [K14228]
- AMJ98_CH01806: tRNA-Leu [K14228]
- AMJ98_CH01892: tRNA-Leu [K14228]
- AMJ98_CH02275: tRNA-Leu [K14228]
- AMJ98_CH03999: tRNA-Leu [K14228]
- AMJ98_CH02051: tRNA-Lys [K14229]
- AMJ98_CH02879: tRNA-Lys [K14229]
- AMJ98_CH00066: tRNA-Met [K14230]
- AMJ98_CH03091: tRNA-Met [K14230]
- AMJ98_CH03611: tRNA-Met [K14230]
- AMJ98_CH03667: tRNA-Met [K14230]
- AMJ98_CH03965: tRNA-Met [K14230]
- AMJ98_CH00619: tRNA-Phe [K14231]
- AMJ98_CH01049: tRNA-Pro [K14232]
- AMJ98_CH01577: tRNA-Pro [K14232]
- AMJ98_CH01944: tRNA-Pro [K14232]
- AMJ98_CH00190: tRNA-Ser [K14233]
- AMJ98_CH01388: tRNA-Ser [K14233]
- AMJ98_CH02214: tRNA-Ser [K14233]
- AMJ98_CH04294: tRNA-Ser [K14233]
- AMJ98_CH00516: tRNA-Thr [K14234]
- AMJ98_CH00609: tRNA-Thr [K14234]
- AMJ98_CH01681: tRNA-Thr [K14234]
- AMJ98_CH01692: tRNA-Trp [K14235]
- AMJ98_CH01685: tRNA-Tyr [K14236]
- AMJ98_CH01628: tRNA-Val [K14237]
- AMJ98_CH03799: tRNA-Val [K14237]
- gatA (AMJ98_CH01909): aspartyl/glutamyl-tRNA(Asn/Gln) amidotransferase subunit
